One subsystem of 1170318.3 (emmamglass/ProbioticsAndWomensHealth), a genome-scale metabolic model of Cutibacterium avidum 44067: 13 reactions and 11 genes.
The model file names no subsystems; reactions are grouped by the subsystem or pathway that their identifiers have in BiGG, VMH, KEGG or MetaCyc, so a group may be only a fragment of its pathway.
The model names genes by KEGG entries, such as pra:PALO_03430. These are probably homologs, not this organism's own genes.

1. 1-Deoxy-D-xylulose-5-phosphate isomeroreductase, EC 1.1.1.267
   2-C-methyl-D-erythritol4-phosphate + NADP <=> 1-deoxy-D-xylulose5-phosphate + NADPH + H+  (cytosol)
   Genes: pra:PALO_03430

2. (E)-4-hydroxy-3-methylbut-2-en-1-yl-diphosphate:oxidized ferredoxin, EC 1.17.7.1
   2-C-methyl-D-erythritol2-4-cyclodiphosphate + 2 H+ + 2 Reducedferredoxin <=> H2O + 1-Hydroxy-2-methyl-2-butenyl 4-diphosphate + 2 Oxidizedferredoxin  (cytosol)
   Genes: pra:PALO_03445

3. (E)-4-hydroxy-3-methylbut-2-en-1-yl diphosphate reductase, EC 1.17.1.2
   1-Hydroxy-2-methyl-2-butenyl 4-diphosphate + NADH + H+ => DMAPP + H2O + NAD  (cytosol)
   Genes: mtho:MOTHE_c13140 or pra:PALO_07915

4. Isopentenylpyrophosphate Isomerase, EC 5.3.3.2
   Isopentenyldiphosphate <=> DMAPP  (cytosol)
   Genes: pra:PALO_00525

5. (2E,6E)-farnesyl diphosphate synthetase, EC 2.5.1.1
   Isopentenyldiphosphate + DMAPP => PPi + H+ + Geranyldiphosphate  (cytosol)
   Genes: pra:PALO_07160

6. (2E,6E)-farnesyl diphosphate synthase, EC 2.5.1.10
   Geranyldiphosphate + Isopentenyldiphosphate => PPi + H+ + Farnesyldiphosphate  (cytosol)
   Genes: pra:PALO_07160

7. Trans,Trans-Farnesyl-Diphosphate:Isopentenyl-Diphosphate Farnesyltranstransferase, EC 2.5.1.29
   Isopentenyldiphosphate + Farnesyldiphosphate => PPi + H+ + Geranylgeranyl diphosphate  (cytosol)
   Genes: pra:PALO_07160

8. Heppp Synthase, EC 2.5.1.30
   4 Isopentenyldiphosphate + Farnesyldiphosphate => all-trans-Heptaprenyl diphosphate + 4 PPi + 4 H+  (cytosol)
   Genes: pra:PALO_01385

9. Z-farnesyl diphosphate synthase, EC 2.5.1.68
   Isopentenyldiphosphate + Geranyldiphosphate => PPi + H+ + (2Z,6E)-Farnesyl diphosphate  (cytosol)
   Genes: pra:PALO_07950

10. (2Z,6E)-farnesyl-diphosphate:isopentenyl-diphosphate cistransferase (adding 9-11 isopentenyl units), EC 2.5.1.88
   Isopentenyldiphosphate + (2Z,6E)-Farnesyl diphosphate <=> trans,polycis-Polyprenyl diphosphate + PPi + H+  (cytosol)
   Genes: actw:F7P10_35510

11. (E)-4-hydroxy-3-methylbut-2-en-1-yl diphosphate reductase, EC 1.17.1.2
   NADPH + H+ + 1-Hydroxy-2-methyl-2-butenyl 4-diphosphate => H2O + NADP + Isopentenyldiphosphate  (cytosol)
   Genes: mtho:MOTHE_c13140 or pra:PALO_07915

12. Cdp-Me Kinase, EC 2.7.1.148
   4--cytidine5-diphospho-2-C-methyl-D-erythritol + ATP <=> 2-phospho-4--cytidine5-diphospho-2-C-methyl-D-erythritol + ADP + H+  (cytosol)
   Genes: pra:PALO_08145

13. 2-C-methyl-D-erythritol 2,4-cyclodiphosphate synthase, EC 4.6.1.12
   CMP + 2-C-methyl-D-erythritol2-4-cyclodiphosphate => 2-phospho-4--cytidine5-diphospho-2-C-methyl-D-erythritol  (cytosol)
   Genes: pra:PALO_08790

Genes: pra:PALO_03430, actw:F7P10_35510, mtho:MOTHE_c13140, pra:PALO_07915, pra:PALO_03445, pra:PALO_00525, pra:PALO_08145, pra:PALO_07160, pra:PALO_07950, pra:PALO_01385, pra:PALO_08790

Subsystem: Terpenoid backbone biosynthesis